Fluorobenzoate degradation in Fusobacterium animalis
Subsystem of 76859.52 (emmamglass/PATHGENN), a genome-scale metabolic model of Fusobacterium animalis. It holds 3 reactions and 2 genes.
The model file names no subsystems; reactions are grouped by the subsystem or pathway that their identifiers have in BiGG, VMH, KEGG or MetaCyc, so a group may be only a fragment of its pathway.
The model names genes by KEGG entries, such as llu:AKJ09_01258. These are probably homologs, not this organism's own genes.

- 5-Fluoromuconolactone + H2O ⇌ F- + 2 H+ + Maleylacetate in the cytosol. 5-fluoromuconolactone lactonohydrolase (EC 3.1.1.45), encoded by llu:AKJ09_01258.
- 4-Fluoromuconolactone + H2O ⇌ 2 H+ + F- + Maleylacetate in the cytosol. 4-fluoromuconolactone lactonohydrolase (EC 3.1.1.45), encoded by llu:AKJ09_01258.
- 4-Fluoromuconolactone → 3-Fluoro-cis,cis-muconate + H+ in the cytosol. 4-fluoromuconolactone lyase (decyclizing) (EC 5.5.1.1), encoded by rer:RER_54220.